# Cardiolipin Biosynthesis CL(18:2(9Z,12Z)/20:4(5Z,8Z,11Z,14Z)/16:0/22:5(4Z,7Z,10Z,13Z,16Z)) (SMP0249914)

Organism: Homo sapiens
Category: Metabolic

## Summary
Cardiolipin (CL) is an important component of the inner mitochondrial membrane where it constitutes about 20% of the total lipid composition. It is essential for the optimal function of numerous enzymes that are involved in mitochondrial energy metabolism (Wikipedia). Cardiolipin biosynthesis occurs mainly in the mitochondria, but there also exists an alternative synthesis route for CDP-diacylglycerol that takes place in the endoplasmic reticulum. This second route may supplement this pathway. All membrane-localized enzymes are coloured dark green in the image. First, dihydroxyacetone phosphate (or glycerone phosphate) from glycolysis is used by the cytosolic enzyme glycerol-3-phosphate dehydrogenase [NAD(+)] to synthesize sn-glycerol 3-phosphate. Second, the mitochondrial outer membrane enzyme glycerol-3-phosphate acyltransferase esterifies an acyl-group to the sn-1 position of sn-glycerol 3-phosphate to form 1-acyl-sn-glycerol 3-phosphate (lysophosphatidic acid or LPA). Third, the enzyme 1-acyl-sn-glycerol-3-phosphate acyltransferase converts LPA into phosphatidic acid (PA or 1,2-diacyl-sn-glycerol 3-phosphate) by esterifying an acyl-group to the sn-2 position of the glycerol backbone. PA is then transferred to the inner mitochondrial membrane to continue cardiolipin synthesis. Fourth, magnesium-dependent phosphatidate cytidylyltransferase catalyzes the conversion of PA into CDP-diacylglycerol. Fifth, CDP-diacylglycerol--glycerol-3-phosphate 3-phosphatidyltransferase synthesizes phosphatidylglycerophosphate (PGP). Sixth, phosphatidylglycerophosphatase and protein-tyrosine phosphatase dephosphorylates PGP to form phosphatidylglycerol (PG). Last, cardiolipin synthase catalyzes the synthesis of cardiolipin by transferring a phosphatidyl group from a second CDP-diacylglycerol to PG. It requires a divalent metal cation cofactor.

## Reactions among these elements
1. Dihydroxyacetone phosphate + NADH => Glycerol 3-phosphate + NAD; enzyme: Glycerol-3-phosphate dehydrogenase [NAD(+)], cytoplasmic (GPD1)
2. Linoleoyl-CoA + Glycerol 3-phosphate => Coenzyme A + LysoPA(18:2(9Z,12Z)/0:0); enzyme: Glycerol-3-phosphate acyltransferase (GPAM), glycerol-3-phosphate acyltransferase
3. LysoPA(18:2(9Z,12Z)/0:0) + Arachidonyl-CoA => PA(18:2(9Z,12Z)/20:4(5Z,8Z,11Z,14Z)) + Coenzyme A; enzyme: 1-Acyl-sn-glycerol-3-phosphate acyltransferase epsilon (AGPAT5)
4. Cytidine triphosphate + PA(18:2(9Z,12Z)/20:4(5Z,8Z,11Z,14Z)) => Pyrophosphate + CDP-DG(18:2(9Z,12Z)/20:4(5Z,8Z,11Z,14Z)); enzyme: Phosphatidate cytidylyltransferase 2 (CDS2)
5. CDP-DG(18:2(9Z,12Z)/20:4(5Z,8Z,11Z,14Z)) + Glycerol 3-phosphate => PGP(18:2(9Z,12Z)/20:4(5Z,8Z,11Z,14Z)) + Cytidine monophosphate; enzyme: CDP-diacylglycerol--glycerol-3-phosphate 3-phosphatidyltransferase, mitochondrial (PGS1)

## Proteins
Glycerol-3-phosphate dehydrogenase [NAD(+)], cytoplasmic (GPD1, P21695); 1-Acyl-sn-glycerol-3-phosphate acyltransferase epsilon (AGPAT5, Q9NUQ2); Phosphatidate cytidylyltransferase 2 (CDS2, O95674); CDP-diacylglycerol--glycerol-3-phosphate 3-phosphatidyltransferase, mitochondrial (PGS1, Q32NB8); Phosphatidylglycerophosphatase and protein-tyrosine phosphatase 1 (PTPMT1, Q8WUK0); Cardiolipin synthase (CRLS1, Q9UJA2); Glycerol-3-phosphate acyltransferase

## Genes in the diagram
GPAM

## Metabolites
Arachidonyl-CoA; CDP-DG(16:0/22:5(4Z,7Z,10Z,13Z,16Z)); CDP-DG(18:2(9Z,12Z)/20:4(5Z,8Z,11Z,14Z)); Coenzyme A; Cytidine monophosphate; Cytidine triphosphate; Dihydroxyacetone phosphate; Glycerol 3-phosphate; Hydrogen Ion; Linoleoyl-CoA; LysoPA(18:2(9Z,12Z)/0:0); NAD; NADH; PA(18:2(9Z,12Z)/20:4(5Z,8Z,11Z,14Z)); PG(16:0/16:0); PGP(18:2(9Z,12Z)/20:4(5Z,8Z,11Z,14Z)); Phosphate; Pyrophosphate; Water

## References
PMID 16678169, PMID 21173190, PMID 22409430, PMID 18238778, PMID 16460752, PMID 24549054, PMID 7772607, PMID 14702039, PMID 17974005